Reactions with no subsystem in Frigoribacterium sp. Leaf8 (part 1 of 2)
Subsystem of Frigoribacterium sp. Leaf8 (dtriadis/ModelSEEDpy), a genome-scale metabolic model of Frigoribacterium sp. Leaf8. It holds 226 reactions and 189 genes.

1. FACOAL160(ISO), EC 6.2.1.3
   ATP + CoA + fa6 => PPi + AMP + fa6coa  (cytosol)
   Genes: ASL10_RS05010 or ASL10_RS12755 or ASL10_RS12775 or ASL10_RS13775

2. [Acyl-carrier-protein] acetyltransferase
   CoA + Myristoyl-ACP <=> Myristoyl-CoA + ACP  (cytosol)
   Genes: ASL10_RS06480

3. myristoyl-CoA hydrolase, EC 3.1.2.2
   H2O + Myristoyl-CoA => CoA + H+ + Myristic acid  (cytosol)
   Genes: ASL10_RS12495

4. Lysophospholipase L2 (2-acylglycerophosphoethanolamine, n-C14:0), EC 3.1.1.5
   H2O + 2-Acyl-sn-glycero-3-phosphoethanolamine tetradecanoyl <=> H+ + Glycerophosphoethanolamine + Myristic acid  (cytosol)
   Genes: ASL10_RS11475

5. Lysophospholipase L1 (2-acylglycerophosphoethanolamine, n-C16:1) (periplasm), EC 3.1.1.5
   H2O + 1-Acyl-sn-glycero-3-phosphoethanolamine hexadec-9-enoyl <=> H+ + Glycerophosphoethanolamine + hexadecenoate  (cytosol)
   Genes: ASL10_RS11475

6. Lysophospholipase L2 (2-acylglycerophosphoethanolamine, n-C12:0), EC 3.1.1.5
   H2O + 2-Acyl-sn-glycero-3-phosphoethanolamine dodecanoyl <=> H+ + Glycerophosphoethanolamine + ddca  (cytosol)
   Genes: ASL10_RS11475

7. Lysophospholipase L1 (2-acylglycerophosphoethanolamine, n-C18:1) (periplasm), EC 3.1.1.5
   H2O + L-2-Lysophosphatidylethanolamine <=> H+ + Glycerophosphoethanolamine + octadecenoate  (cytosol)
   Genes: ASL10_RS11475

8. Lysophospholipase L2 (2-acylglycerophosphoethanolamine, n-C16:0), EC 3.1.1.5
   H2O + 2-Acyl-sn-glycero-3-phosphoethanolamine (n-C16:0) <=> H+ + Palmitate + Glycerophosphoethanolamine  (cytosol)
   Genes: ASL10_RS11475

9. Lysophospholipase L1 (2-acylglycerophosphotidate, n-C16:0) (periplasm), EC 3.1.1.5
   H2O + 1-hexadecanoyl-sn-glycerol 3-phosphate <=> 2 H+ + Glycerol-3-phosphate + Palmitate  (cytosol)
   Genes: ASL10_RS11475

10. isopentadecanoyl-CDPdiacylglycerol:sn-glycerol-3-phosphate 3-phosphatidyltransferase, EC 2.7.8.5
   Glycerol-3-phosphate + CDP-1,2-diisopentadecanoylglycerol <=> CMP + Diisopentadecanoylphosphatidylglycerophosphate  (cytosol)
   Genes: ASL10_RS11735 or ASL10_RS16105

11. Lysophospholipase L2 (2-acylglycerophosphotidate, n-C12:0), EC 3.1.1.5
   H2O + 2-dodecanoyl-sn-glycerol 3-phosphate <=> 2 H+ + Glycerol-3-phosphate + ddca  (cytosol)
   Genes: ASL10_RS11475

12. Lysophospholipase L1 (2-acylglycerophosphotidate, n-C12:0) (periplasm), EC 3.1.1.5
   H2O + 1-dodecanoyl-sn-glycerol 3-phosphate <=> H+ + Glycerol-3-phosphate + ddca  (cytosol)
   Genes: ASL10_RS11475

13. Lysophospholipase L2 (2-acylglycerophosphotidate, n-C18:1), EC 3.1.1.5
   H2O + 2-octadec-11-enoyl-sn-glycerol 3-phosphate <=> 2 H+ + Glycerol-3-phosphate + octadecenoate  (cytosol)
   Genes: ASL10_RS11475

14. Lysophospholipase L1 (2-acylglycerophosphotidate, n-C18:1) (periplasm), EC 3.1.1.5
   H2O + 1-octadec-11-enoyl-sn-glycerol 3-phosphate <=> 2 H+ + Glycerol-3-phosphate + octadecenoate  (cytosol)
   Genes: ASL10_RS11475

15. anteisopentadecanoyl-CDPdiacylglycerol:sn-glycerol-3-phosphate 3-phosphatidyltransferase, EC 2.7.8.5
   Glycerol-3-phosphate + CDP-1,2-dianteisopentadecanoylglycerol <=> CMP + Dianteisopentadecanoylphosphatidylglycerophosphate  (cytosol)
   Genes: ASL10_RS11735 or ASL10_RS16105

16. Phosphatidylglycerol synthase (n-C16:0), EC 2.7.8.5
   Glycerol-3-phosphate + CDP-1,2-dihexadecanoylglycerol <=> CMP + Phosphatidylglycerophosphate dihexadecanoyl  (cytosol)
   Genes: ASL10_RS11735 or ASL10_RS16105

17. Phosphatidylglycerol synthase (n-C18:1), EC 2.7.8.5
   Glycerol-3-phosphate + CDP-1,2-dioctadec-11-enoylglycerol <=> CMP + Phosphatidylglycerophosphate dioctadec-11-enoyl  (cytosol)
   Genes: ASL10_RS11735 or ASL10_RS16105

18. Lysophospholipase L2 (2-acylglycerophosphotidate, n-C18:0), EC 3.1.1.5
   H2O + 2-octadecanoyl-sn-glycerol 3-phosphate <=> 2 H+ + Glycerol-3-phosphate + ocdca  (cytosol)
   Genes: ASL10_RS11475

19. Lysophospholipase L1 (2-acylglycerophosphotidate, n-C18:0) (periplasm), EC 3.1.1.5
   H2O + 1-octadecanoyl-sn-glycerol 3-phosphate <=> H+ + Glycerol-3-phosphate + ocdca  (cytosol)
   Genes: ASL10_RS11475

20. isohexadecanoyl-CDPdiacylglycerol:sn-glycerol-3-phosphate 3-phosphatidyltransferase, EC 2.7.8.5
   Glycerol-3-phosphate + CDP-1,2-diisohexadecanoylglycerol <=> CMP + Diisohexadecanoylphosphatidylglycerophosphate  (cytosol)
   Genes: ASL10_RS11735 or ASL10_RS16105

21. Lysophospholipase L2 (2-acylglycerophosphotidate, n-C16:1), EC 3.1.1.5
   H2O + 2-hexadec-9-enoyl-sn-glycerol 3-phosphate <=> 2 H+ + Glycerol-3-phosphate + hexadecenoate  (cytosol)
   Genes: ASL10_RS11475

22. glycerol-3-phosphate acyltransferase (C12:0), EC 2.3.1.15
   Glycerol-3-phosphate + Dodecanoyl-ACP => ACP + 1-dodecanoyl-sn-glycerol 3-phosphate  (cytosol)
   Genes: ASL10_RS06490

23. acyl-[acyl-carrier-protein] synthetase  (n-C16:1), EC 6.2.1.20
   ATP + ACP + hexadecenoate => PPi + AMP + 2 H+ + Hexadecenoyl-ACP  (cytosol)
   Genes: ASL10_RS06490

24. laurate-[acyl-carrier-protein] ligase, EC 6.2.1.20
   ATP + ddca + ACP => PPi + AMP + H+ + Dodecanoyl-ACP  (cytosol)
   Genes: ASL10_RS06490

25. acyl-[acyl-carrier-protein] synthetase  (n-C14:1), EC 6.2.1.20
   ATP + ACP + tetradecenoate => PPi + AMP + 2 H+ + Tetradecenoyl-ACP  (cytosol)
   Genes: ASL10_RS06490

26. glycerol-3-phosphate acyltransferase (C14:1), EC 2.3.1.15
   2 H+ + Glycerol-3-phosphate + Tetradecenoyl-ACP => ACP + 1-tetradec-7-enoyl-sn-glycerol 3-phosphate  (cytosol)
   Genes: ASL10_RS06490

27. GramNegativeBiomass
   0.0185166 DNA + 0.520917 Protein + 0.0580167 mRNA + 0.00665309 CoA + 0.00665309 ACP + 0.00665309 NAD + 0.00665309 NADP + 0.00665309 K+ + 0.00665309 Mg + 0.00665309 fe3 + 0.00665309 Ca2+ + 0.00665309 Cl- + 0.00665309 Co2+ + 0.00665309 Cu2+ + 0.00665309 FAD + 0.00665309 Fe2+ + 0.00665309 Mn2+ + 0.00665309 Sulfate + 0.00665309 Zn2+ + 0.00665309 Pyridoxal phosphate + 0.00665309 Riboflavin + 0.00665309 S-Adenosyl-L-methionine + 0.00665309 10-Formyltetrahydrofolate + 0.00665309 Tetrahydrofolate + 0.00665309 5-Methyltetrahydrofolate + 0.00665309 GSH + 0.00665309 Heme + 0.00665309 Siroheme + 0.00665309 Spermidine + 0.00665309 Putrescine + 0.00665309 TPP + 0.00665309 Ubiquinone-8 + 0.00665309 2-Demethylmenaquinone 8 + 0.00665309 Menaquinone 8 + 0.00665309 Calomide + 0.00665309 BIOT + 0.00665309 FMN + 0.00665309 UDP-N-acetylglucosamine + 0.0225795 Stearoylcardiolipin (B. subtilis) + 0.0225795 Phosphatidylglycerol dioctadecanoyl + 0.0225795 phosphatidylethanolamine dioctadecanoyl + 0.00300115 Stearoyllipoteichoic acid (n=24), linked, unsubstituted + 0.00300115 Stearoyllipoteichoic acid (n=24), linked, glucose substituted + 0.00300115 Stearoyllipoteichoic acid (n=24), linked, N-acetyl-D-glucosamine + 0.00300115 Stearoyllipoteichoic acid (n=24), linked, D-alanine substituted + 0.00300115 glycerol teichoic acid (n=45), linked, unsubstituted + 0.00300115 glycerol teichoic acid (n=45), linked, D-ala substituted + 0.00300115 glycerol teichoic acid (n=45), linked, glucose substituted + 0.00300115 tcam + 0.00300115 Bactoprenyl diphosphate + 0.00300115 Peptidoglycan polymer (n subunits) + 40 ATP + 40 H2O => 0.00665309 apo-ACP + 39.9933 Phosphate + 0.00665309 Dimethylbenzimidazole + 0.00665309 Cobinamide + 0.0120046 Peptidoglycan polymer (n-1 subunits) + 40 ADP + 40 H+ + Biomass  (cytosol)

28. Teichoic acid (glucose substituted) export, EC 3.6.3.40
   Prenol-45n teichoic acid-glucose substituted + Peptidoglycan polymer (n-1 subunits) <=> H+ + Undecaprenylphosphate + glycerol teichoic acid (n=45), linked, glucose substituted  (cytosol)
   Genes: ASL10_RS08520

29. Teichoic acid (unsubstituted) export, EC 3.6.3.40
   Prenol-45n teichoic acid + Peptidoglycan polymer (n-1 subunits) <=> H+ + Undecaprenylphosphate + glycerol teichoic acid (n=45), linked, unsubstituted  (cytosol)
   Genes: ASL10_RS08520

30. Teichoic acid (D-alanine substituted) export, EC 3.6.3.40
   Prenol-45n teichoic acid-alanine substituted + Peptidoglycan polymer (n-1 subunits) <=> H+ + Undecaprenylphosphate + glycerol teichoic acid (n=45), linked, D-ala substituted  (cytosol)
   Genes: ASL10_RS08520

31. Peptidoglycan subunit synthesis
   Undecaprenyl-diphospho-N-acetylmuramoyl--N-acetylglucosamine-L-ala-D-glu-meso-2-6-diaminopimeloyl-D-ala-D-ala + Peptidoglycan polymer (n-1 subunits) <=> Bactoprenyl diphosphate + Peptidoglycan polymer (n subunits)  (cytosol)
   Genes: ASL10_RS08890

32. Lysophospholipase L1 (2-acylglycerophosphotidate, n-C14:1) (periplasm), EC 3.1.1.5
   H2O + 1-tetradec-7-enoyl-sn-glycerol 3-phosphate => 2 H+ + Glycerol-3-phosphate + tetradecenoate  (cytosol)
   Genes: ASL10_RS11475

33. Phosphatidylglycerol synthase (n-C18:0), EC 2.7.8.5
   Glycerol-3-phosphate + CDP-1,2-dioctadecanoylglycerol <=> CMP + Phosphatidylglycerophosphate dioctadecanoyl  (cytosol)
   Genes: ASL10_RS11735 or ASL10_RS16105

34. Lysophospholipase L2 (2-acylglycerophosphotidate, n-C16:0), EC 3.1.1.5
   H2O + 2-hexadecanoyl-sn-glycerol 3-phosphate <=> 2 H+ + Glycerol-3-phosphate + Palmitate  (cytosol)
   Genes: ASL10_RS11475

35. Phosphatidylglycerol synthase (n-C14:1), EC 2.7.8.5
   Glycerol-3-phosphate + CDP-1,2-ditetradec-7-enoylglycerol <=> CMP + Phosphatidylglycerophosphate ditetradec-7-enoyl  (cytosol)
   Genes: ASL10_RS11735 or ASL10_RS16105

36. Lysophospholipase L2 (2-acylglycerophosphotidate, n-C14:0), EC 3.1.1.5
   H2O + 2-tetradecanoyl-sn-glycerol 3-phosphate <=> 2 H+ + Glycerol-3-phosphate + Myristic acid  (cytosol)
   Genes: ASL10_RS11475

37. Glycerophosphodiester phosphodiesterase (Glycerophosphoserine), EC 3.1.4.46
   H2O + Glycerophosphoserine <=> L-Serine + H+ + Glycerol-3-phosphate  (cytosol)
   Genes: ASL10_RS05295

38. L-Serine hydro-lyase (adding homocysteine), EC 4.2.1.22
   L-Serine + Homocysteine <=> H2O + Cystathionine  (cytosol)
   Genes: ASL10_RS09080

39. Protein synthesis (B. subtilis)
   0.493258 L-Glutamate + 34.842 ADP + 34.842 Phosphate + 34.842 H+ + 0.773571 Glycine + 0.505647 L-Alanine + 0.611733 L-Lysine + 0.280313 L-Aspartate + 0.365491 L-Arginine + 0.493258 L-Glutamine + 0.409629 L-Serine + 0.214494 L-Methionine + 0.102988 L-Tryptophan + 0.332968 L-Phenylalanine + 0.209848 L-Tyrosine + 0.107634 L-Cysteine + 0.656645 L-Leucine + 0.154869 L-Histidine + 0.304318 L-Proline + 0.280313 L-Asparagine + 0.581533 L-Valine + 0.353101 L-Threonine + 0.511068 L-Isoleucine => Protein + 27.0994 H2O + 34.842 ATP  (cytosol)
   Genes: ASL10_RS01375 and ASL10_RS11635 and ASL10_RS01390 and ASL10_RS06065 and ASL10_RS01360 and ASL10_RS06765 and ASL10_RS08770 and ASL10_RS05545 and ASL10_RS06750 and ASL10_RS07960 and ASL10_RS12845 and ASL10_RS03225 and ASL10_RS08045 and ASL10_RS05980 and ASL10_RS11630 and ASL10_RS11825 and ASL10_RS01450 and ASL10_RS01405 and ASL10_RS07910 and ASL10_RS15005 and ASL10_RS01325 and ASL10_RS13530 and ASL10_RS01320 and ASL10_RS01435 and ASL10_RS01385 and ASL10_RS01440 and ASL10_RS09205 and ASL10_RS01410 and ASL10_RS01355 and ASL10_RS01485 and ASL10_RS01480 and ASL10_RS01400 and ASL10_RS12835 and ASL10_RS01370 and ASL10_RS00500 and ASL10_RS11600 and ASL10_RS12840 and ASL10_RS12330 and (ASL10_RS05400 or ASL10_RS13720) and ASL10_RS09110 and ASL10_RS14495 and ASL10_RS11425 and ASL10_RS01380 and ASL10_RS01305 and ASL10_RS01315 and ASL10_RS09200 and ASL10_RS01365 and ASL10_RS15015 and ASL10_RS07990 and (ASL10_RS06920 or ASL10_RS12265) and ASL10_RS11550 and ASL10_RS05875 and ASL10_RS01395 and ASL10_RS15470 and ASL10_RS13555 and ASL10_RS09115 and ASL10_RS03210 and ASL10_RS01420 and ASL10_RS02615 and ASL10_RS09435 and ASL10_RS02665 and ASL10_RS01285 and ASL10_RS07260 and ASL10_RS12380 and ASL10_RS11595 and ASL10_RS01430 and ASL10_RS15010 and ASL10_RS03220 and ASL10_RS05970 and ASL10_RS01425 and ASL10_RS01445 and ASL10_RS01415 and ASL10_RS01290

40. Phosphatidylserine syntase (n-C18:0), EC 2.7.8.8
   L-Serine + CDP-1,2-dioctadecanoylglycerol => CMP + 2 H+ + phosphatidylserine dioctadecanoyl  (cytosol)

41. Phosphatidylserine decarboxylase (n-C18:0), EC 4.1.1.65
   phosphatidylserine dioctadecanoyl + 2 H+ => CO2 + phosphatidylethanolamine dioctadecanoyl  (cytosol)

42. anteisoheptadecanoyl-CDPdiacylglycerol:sn-glycerol-3-phosphate 3-phosphatidyltransferase, EC 2.7.8.5
   Glycerol-3-phosphate + CDP-1,2-dianteisoheptadecanoylglycerol <=> CMP + Dianteisoheptadecanoylphosphatidylglycerophosphate  (cytosol)
   Genes: ASL10_RS11735 or ASL10_RS16105

43. Phosphatidylglycerol synthase (n-C14:0), EC 2.7.8.5
   Glycerol-3-phosphate + CDP-1,2-ditetradecanoylglycerol <=> CMP + Phosphatidylglycerophosphate ditetradecanoyl  (cytosol)
   Genes: ASL10_RS11735 or ASL10_RS16105

44. phosphatidylglycerol phosphate phosphatase (n-C14:0), EC 3.1.3.27
   H2O + Phosphatidylglycerophosphate ditetradecanoyl => Phosphate + H+ + Phosphatidylglycerol ditetradecanoyl  (cytosol)

45. Phospholipase A2 (phosphatidylglycerol, n-C14:0) (periplasm), EC 3.1.1.4
   Phosphatidylglycerol ditetradecanoyl + H2O => H+ + Myristic acid + 1-Acyl-sn-glycero-3-phosphoglycerol tetradecanoyl  (cytosol)

46. Lysophospholipase L1 (2-acylglycerophosphoethanolamine, n-C14:0) (periplasm), EC 3.1.1.5
   H2O + 1-Acyl-sn-glycero-3-phosphoethanolamine tetradecanoyl <=> H+ + Glycerophosphoethanolamine + Myristic acid  (cytosol)
   Genes: ASL10_RS11475

47. Lysophospholipase L2 (2-acylglycerophosphoethanolamine, n-C18:1), EC 3.1.1.5
   H2O + 2-Acyl-sn-glycero-3-phosphoethanolamine octadec-11-enoyl <=> H+ + Glycerophosphoethanolamine + octadecenoate  (cytosol)
   Genes: ASL10_RS11475

48. Lysophospholipase L2 (2-acylglycerophosphoethanolamine, n-C18:0), EC 3.1.1.5
   H2O + 2-Acyl-sn-glycero-3-phosphoethanolamine (n-C18:0) <=> H+ + Glycerophosphoethanolamine + ocdca  (cytosol)
   Genes: ASL10_RS11475

49. Lysophospholipase L1 (2-acylglycerophosphoethanolamine, n-C12:0) (periplasm), EC 3.1.1.5
   H2O + 1-Acyl-sn-glycero-3-phosphoethanolamine dodecanoyl <=> H+ + Glycerophosphoethanolamine + ddca  (cytosol)
   Genes: ASL10_RS11475

50. Lysophospholipase L1 (2-acylglycerophosphoethanolamine, n-C16:0) (periplasm), EC 3.1.1.5
   H2O + 1-Acyl-sn-glycero-3-phosphoethanolamine hexadecanoyl <=> H+ + Palmitate + Glycerophosphoethanolamine  (cytosol)
   Genes: ASL10_RS11475

51. Lysophospholipase L1 (2-acylglycerophosphoglycerol, n-C16:0) (periplasm), EC 3.1.1.5
   H2O + 1-Acyl-sn-glycero-3-phosphoglycerol hexadecanoyl <=> H+ + Palmitate + Glycerophosphoglycerol  (cytosol)
   Genes: ASL10_RS11475

52. Lysophospholipase L2 (2-acylglycerophosphoglycerol, n-C16:0), EC 3.1.1.5
   H2O + 2-Acyl-sn-glycero-3-phosphoglycerol hexadecanoyl <=> H+ + Palmitate + Glycerophosphoglycerol  (cytosol)
   Genes: ASL10_RS11475

53. Glycerophosphodiester phosphodiesterase (Glycerophosphoglycerol), EC 3.1.4.46
   H2O + Glycerophosphoglycerol => H+ + Glycerol-3-phosphate + Glycerol  (cytosol)
   Genes: ASL10_RS05295

54. isoheptadecanoyl-CDPdiacylglycerol:sn-glycerol-3-phosphate 3-phosphatidyltransferase, EC 2.7.8.5
   Glycerol-3-phosphate + CDP-1,2-diisoheptadecanoylglycerol <=> CMP + Diisoheptadecanoylphosphatidylglycerophosphate  (cytosol)
   Genes: ASL10_RS11735 or ASL10_RS16105

55. glycerol-3-phosphate acyltransferase (C16:0), EC 2.3.1.15
   2 H+ + Glycerol-3-phosphate + Palmitoyl-ACP => ACP + 1-hexadecanoyl-sn-glycerol 3-phosphate  (cytosol)
   Genes: ASL10_RS06490

56. Lysophospholipase L1 (2-acylglycerophosphotidate, n-C16:1) (periplasm), EC 3.1.1.5
   H2O + 1-hexadec-9-enoyl-sn-glycerol 3-phosphate <=> 2 H+ + Glycerol-3-phosphate + hexadecenoate  (cytosol)
   Genes: ASL10_RS11475

57. isotetradecanoyl-CDPdiacylglycerol:sn-glycerol-3-phosphate 3-phosphatidyltransferase, EC 2.7.8.5
   Glycerol-3-phosphate + CDP-1,2-diisotetradecanoylglycerol <=> CMP + Diisotetradecanoylphosphatidylglycerophosphate  (cytosol)
   Genes: ASL10_RS11735 or ASL10_RS16105

58. Lysophospholipase L1 (2-acylglycerophosphotidate, n-C14:0) (periplasm), EC 3.1.1.5
   H2O + 1-tetradecanoyl-sn-glycerol 3-phosphate <=> H+ + Glycerol-3-phosphate + Myristic acid  (cytosol)
   Genes: ASL10_RS11475

59. Phosphatidylglycerol synthase (n-C12:0), EC 2.7.8.5
   Glycerol-3-phosphate + CDP-1,2-didodecanoylglycerol <=> CMP + Phosphatidylglycerophosphate didodecanoyl  (cytosol)
   Genes: ASL10_RS11735 or ASL10_RS16105

60. Phosphatidylglycerol synthase (n-C16:1), EC 2.7.8.5
   Glycerol-3-phosphate + CDP-1,2-dihexadec-9-enoylglycerol <=> CMP + Phosphatidylglycerophosphate dihexadec-9-enoyl  (cytosol)
   Genes: ASL10_RS11735 or ASL10_RS16105

61. Lysophospholipase L2 (2-acylglycerophosphoglycerol, n-C14:0), EC 3.1.1.5
   H2O + 2-Acyl-sn-glycero-3-phosphoglycerol tetradecanoyl <=> H+ + Glycerophosphoglycerol + Myristic acid  (cytosol)
   Genes: ASL10_RS11475

62. Lysophospholipase L1 (2-acylglycerophosphoglycerol, n-C16:1) (periplasm), EC 3.1.1.5
   H2O + 1-Acyl-sn-glycero-3-phosphoglycerol hexadec-9-enoyl <=> H+ + Glycerophosphoglycerol + hexadecenoate  (cytosol)
   Genes: ASL10_RS11475

63. Lysophospholipase L2 (2-acylglycerophosphoglycerol, n-C12:0), EC 3.1.1.5
   H2O + 2-Acyl-sn-glycero-3-phosphoglycerol dodecanoyl <=> H+ + ddca + Glycerophosphoglycerol  (cytosol)
   Genes: ASL10_RS11475

64. Lysophospholipase L1 (2-acylglycerophosphoglycerol, n-C12:0) (periplasm), EC 3.1.1.5
   H2O + 1-Acyl-sn-glycero-3-phosphoglycerol dodecanoyl <=> H+ + ddca + Glycerophosphoglycerol  (cytosol)
   Genes: ASL10_RS11475

65. Lysophospholipase L1 (2-acylglycerophosphoglycerol, n-C18:0) (periplasm), EC 3.1.1.5
   H2O + 1-Acyl-sn-glycero-3-phosphoglycerol octadecanoyl <=> H+ + ocdca + Glycerophosphoglycerol  (cytosol)
   Genes: ASL10_RS11475

66. Lysophospholipase L2 (2-acylglycerophosphoglycerol, n-C18:0), EC 3.1.1.5
   H2O + 2-Acyl-sn-glycero-3-phosphoglycerol octadecanoyl <=> H+ + ocdca + Glycerophosphoglycerol  (cytosol)
   Genes: ASL10_RS11475

67. Phospholipase A1 (phosphatidate, n-C18:0) (periplasm), EC 3.1.1.32
   H+ + ocdca + 2-octadecanoyl-sn-glycerol 3-phosphate => H2O + 1,2-dioctadecanoyl-sn-glycerol 3-phosphate  (cytosol)

68. CDP-diacylglycerol synthetase (n-C18:0), EC 2.7.7.41
   CTP + 1,2-dioctadecanoyl-sn-glycerol 3-phosphate => PPi + H+ + CDP-1,2-dioctadecanoylglycerol  (cytosol)
   Genes: ASL10_RS07890

69. Phosphatidate phosphatase (n-C18:0), EC 3.1.3.4
   H2O + 1,2-dioctadecanoyl-sn-glycerol 3-phosphate => Phosphate + H+ + 1,2-Diacyl-sn-glycerol dioctadecanoyl  (cytosol)

70. stearoyl-UDP-glucosyltransferase (monoglucosyl)
   1,2-Diacyl-sn-glycerol dioctadecanoyl + UDP-glucose => Monoglucosyl-1,2 distearoylglycerol + UDP  (cytosol)

71. stearoyl-UDP-glucosyltransferase (diglucosyl)
   UDP-glucose + Monoglucosyl-1,2 distearoylglycerol => UDP + Diglucosyl-1,2 distearoylglycerol  (cytosol)

72. stearoyl-lipoteichoic acid synthesis (n=24), linked, unsubstituted, EC 2.7.8.12
   Diglucosyl-1,2 distearoylglycerol + 24 CDPglycerol => 24 CMP + 24 H+ + Stearoyllipoteichoic acid (n=24), linked, unsubstituted  (cytosol)

73. stearoyl-lipoteichoic acid synthesis (n=24), linked, N-acetylglucosamine substituted, EC 2.7.8.-
   24 UDP-N-acetylglucosamine + Stearoyllipoteichoic acid (n=24), linked, unsubstituted <=> 24 UDP + Stearoyllipoteichoic acid (n=24), linked, N-acetyl-D-glucosamine  (cytosol)
   Genes: ASL10_RS07605

74. stearoyl-lipoteichoic acid synthesis (n=24), linked, glucose substituted, EC 2.4.1.52
   24 UDP-glucose + Stearoyllipoteichoic acid (n=24), linked, unsubstituted => 24 UDP + Stearoyllipoteichoic acid (n=24), linked, glucose substituted  (cytosol)

75. stearoyl-lipoteichoic acid synthesis (n=24), unlinked, D-alanine substituted
   24 ATP + 24 D-Alanine + Stearoyllipoteichoic acid (n=24), linked, unsubstituted => 24 PPi + 24 AMP + 48 H+ + Stearoyllipoteichoic acid (n=24), linked, D-alanine substituted  (cytosol)

76. Phospholipase A2 (phosphatidylglycerol, n-C18:0) (periplasm), EC 3.1.1.4
   H+ + ocdca + 1-Acyl-sn-glycero-3-phosphoglycerol octadecanoyl => H2O + Phosphatidylglycerol dioctadecanoyl  (cytosol)

77. stearoyl-cardiolipin synthase
   2 Phosphatidylglycerol dioctadecanoyl => Glycerol + Stearoylcardiolipin (B. subtilis)  (cytosol)

78. Lysophospholipase L1 (2-acylglycerophosphoglycerol, n-C14:1) (periplasm), EC 3.1.1.5
   H2O + 1-Acyl-sn-glycero-3-phosphoglycerol tetradec-7-enoyl <=> H+ + Glycerophosphoglycerol + tetradecenoate  (cytosol)
   Genes: ASL10_RS11475

79. Lysophospholipase L2 (2-acylglycerophosphoglycerol, n-C18:1), EC 3.1.1.5
   H2O + 2-Acyl-sn-glycero-3-phosphoglycerol octadec-11-enoyl <=> H+ + Glycerophosphoglycerol + octadecenoate  (cytosol)
   Genes: ASL10_RS11475

80. Lysophospholipase L1 (2-acylglycerophosphoglycerol, n-C14:0) (periplasm), EC 3.1.1.5
   H2O + 1-Acyl-sn-glycero-3-phosphoglycerol tetradecanoyl <=> H+ + Glycerophosphoglycerol + Myristic acid  (cytosol)
   Genes: ASL10_RS11475

81. Lysophospholipase L1 (2-acylglycerophosphoglycerol, n-C18:1) (periplasm), EC 3.1.1.5
   H2O + 1-Acyl-sn-glycero-3-phosphoglycerol octadec-11-enoyl <=> H+ + Glycerophosphoglycerol + octadecenoate  (cytosol)
   Genes: ASL10_RS11475

82. Lysophospholipase L2 (2-acylglycerophosphoglycerol, n-C16:1), EC 3.1.1.5
   H2O + 2-Acyl-sn-glycero-3-phosphoglycerol hexadec-9-enoyl <=> H+ + Glycerophosphoglycerol + hexadecenoate  (cytosol)
   Genes: ASL10_RS11475

83. fatty-acid--CoA ligase (hexadecenoate), peroxisomal
   ATP + CoA + hexadecenoate => PPi + AMP + Hexadecenoyl-CoA  (cytosol)
   Genes: ASL10_RS05010 or ASL10_RS12755 or ASL10_RS12775 or ASL10_RS13775

84. Lysophospholipase L2 (2-acylglycerophosphoethanolamine, n-C16:1), EC 3.1.1.5
   H2O + 2-Acyl-sn-glycero-3-phosphoethanolamine hexadec-9-enoyl <=> H+ + Glycerophosphoethanolamine + hexadecenoate  (cytosol)
   Genes: ASL10_RS11475

85. Lysophospholipase L1 (2-acylglycerophosphoethanolamine, n-C14:1) (periplasm), EC 3.1.1.5
   H2O + 1-Acyl-sn-glycero-3-phosphoethanolamine tetradec-7-enoyl <=> H+ + Glycerophosphoethanolamine + tetradecenoate  (cytosol)
   Genes: ASL10_RS11475

86. fatty-acid--CoA ligase (octadecenoate)
   ATP + CoA + octadecenoate => PPi + AMP + Octadecenoyl-CoA  (cytosol)
   Genes: ASL10_RS05010 or ASL10_RS12755 or ASL10_RS12775 or ASL10_RS13775

87. aminopeptidase, EC 3.4.13.18
   H2O + gly-asp-L <=> Glycine + L-Aspartate  (cytosol)
   Genes: ASL10_RS01340 or ASL10_RS04245 or ASL10_RS06340 or ASL10_RS07970 or ASL10_RS06275 or ASL10_RS12475

88. Gly-Phe aminopeptidase, EC 3.4.11.2
   H2O + Gly-Phe <=> Glycine + L-Phenylalanine  (cytosol)
   Genes: ASL10_RS01340 or ASL10_RS04245 or ASL10_RS06340 or ASL10_RS07970 or ASL10_RS06275 or ASL10_RS12475

89. aminopeptidase, EC 3.4.13.18
   H2O + L-alanylglycine <=> Glycine + L-Alanine  (cytosol)
   Genes: ASL10_RS01340 or ASL10_RS04245 or ASL10_RS06340 or ASL10_RS07970 or ASL10_RS06275 or ASL10_RS12475

90. Gly-Try aminopeptidase, EC 3.4.11.2
   H2O + Gly-Tyr <=> Glycine + L-Tyrosine  (cytosol)
   Genes: ASL10_RS01340 or ASL10_RS04245 or ASL10_RS06340 or ASL10_RS07970 or ASL10_RS06275 or ASL10_RS12475

91. aminopeptidase, EC 3.4.13.18
   H2O + Gly-Gln <=> Glycine + L-Glutamine  (cytosol)
   Genes: ASL10_RS01340 or ASL10_RS04245 or ASL10_RS06340 or ASL10_RS07970 or ASL10_RS06275 or ASL10_RS12475

92. Gly-Cys aminopeptidase, EC 3.4.11.2
   H2O + Gly-Cys <=> Glycine + L-Cysteine  (cytosol)
   Genes: ASL10_RS01340 or ASL10_RS04245 or ASL10_RS06340 or ASL10_RS07970 or ASL10_RS06275 or ASL10_RS12475

93. methionyl aminopeptidase
   H2O + gly-glu-L <=> L-Glutamate + Glycine  (cytosol)
   Genes: ASL10_RS01340 or ASL10_RS04245 or ASL10_RS06340 or ASL10_RS07970 or ASL10_RS06275 or ASL10_RS12475

94. 10-Formyltetrahydrofolate:L-glutamate ligase (ADP-forming), EC 6.3.2.12, 6.3.2.17
   ATP + L-Glutamate + 10-Formyltetrahydrofolate => ADP + Phosphate + H+ + 10-Formyl-THF-L-glutamate  (cytosol)
   Genes: ASL10_RS12325 and ASL10_RS12325

95. methionyl aminopeptidase
   H2O + ala-L-glu-L <=> L-Glutamate + L-Alanine  (cytosol)
   Genes: ASL10_RS01340 or ASL10_RS04245 or ASL10_RS06340 or ASL10_RS07970 or ASL10_RS06275 or ASL10_RS12475

96. gamma-glutamyltranspeptidase family protein, EC 2.3.2.2
   L-Glutamate + H+ + L-3-Cyanoalanine => H2O + CO2 + gamma-Glutamyl-3-aminopropiononitrile  (cytosol)
   Genes: ASL10_RS10375

97. methionyl aminopeptidase
   H2O + ala-L-Thr-L <=> L-Alanine + L-Threonine  (cytosol)
   Genes: ASL10_RS01340 or ASL10_RS04245 or ASL10_RS06340 or ASL10_RS07970 or ASL10_RS06275 or ASL10_RS12475

98. aminopeptidase, EC 3.4.13.18
   H2O + Ala-Gln <=> L-Alanine + L-Glutamine  (cytosol)
   Genes: ASL10_RS06275 or ASL10_RS12475

99. aminopeptidase, EC 3.4.13.18
   H2O + ala-L-asp-L <=> L-Alanine + L-Aspartate  (cytosol)
   Genes: ASL10_RS01340 or ASL10_RS04245 or ASL10_RS06340 or ASL10_RS07970 or ASL10_RS06275 or ASL10_RS12475